SRR9275175.asm1 (Gibbons-Lab/2021_microbiome_course_data): Anaplerotic Reactions
Organism: an organism or community that the file does not name
4 reactions and 4 genes.
The model file names no subsystems; reactions are grouped by the subsystem or pathway that their identifiers have in BiGG, VMH, KEGG or MetaCyc, so a group may be only a fragment of its pathway.

1. Malic enzyme (NAD) (ME1), EC 1.1.1.38, 1.1.1.39
   L-Malate + NAD+ => CO2 + NADH + Pyruvate  (cytosol)
   Genes: k141_59_27

2. Malic enzyme (NADP) (ME2), EC 1.1.1.40
   L-Malate + NADP+ => CO2 + NADPH + Pyruvate  (cytosol)
   Genes: k141_59_27

3. Inorganic diphosphatase (PPA), EC 3.6.1.1
   H2O + Diphosphate => H+ + 2 Phosphate  (cytosol)
   Genes: k141_59_67 or k141_99_36

4. Phosphoenolpyruvate carboxykinase (PPCK), EC 4.1.1.49
   ATP + Oxaloacetate => ADP + CO2 + Phosphoenolpyruvate  (cytosol)
   Genes: k141_150_77

Genes: k141_59_27, k141_59_67, k141_99_36, k141_150_77